Pathway: Fatty acid biosynthesis - Enterobacter cloacae subsp. dissolvens SDM
KEGG pathway enl00061
Organism: Enterobacter cloacae subsp. dissolvens SDM (Prokaryotes > Bacteria > Enterobacteria > Enterobacter)
Projected from a reference pathway through KEGG orthologs, so not all of it need apply to this organism.
Only part of this genome's gene assignments is listed here.
Class: Metabolism > Lipid metabolism

Fatty acid biosynthesis, elongation (module M00083, complete in this genome)
(1) Acetyl-[acyl-carrier protein] + Malonyl-[acyl-carrier protein] => Acetoacetyl-[acp]. Acetyl-[acyl-carrier protein] + Malonyl-[acyl-carrier protein] <=> Acetoacetyl-[acp] + CO2 + Acyl-carrier protein (R04355, EC 2.3.1.179). Catalysed by 3-oxoacyl-[acyl-carrier-protein] synthase II: A3UG_01880, A3UG_08540, A3UG_21590.
(2) Acetoacetyl-[acp] <=> (3R)-3-Hydroxybutanoyl-[acyl-carrier protein]. (3R)-3-Hydroxybutanoyl-[acyl-carrier protein] + NADP+ <=> Acetoacetyl-[acp] + NADPH + H+ (R04533, EC 1.1.1.100). Catalysed by 3-oxoacyl-[acyl-carrier protein] reductase: A3UG_04315, A3UG_06055.
(3) (3R)-3-Hydroxybutanoyl-[acyl-carrier protein] <=> But-2-enoyl-[acyl-carrier protein]. (3R)-3-Hydroxybutanoyl-[acyl-carrier protein] <=> But-2-enoyl-[acyl-carrier protein] + H2O (R04428, EC 4.2.1.59). Catalysed by 3-hydroxyacyl-[acyl-carrier-protein] dehydratase: fabZ (A3UG_04115).
(4) But-2-enoyl-[acyl-carrier protein] <=> Butyryl-[acp]. Reaction R04429 or R04430.
(5) Butyryl-[acp] + Malonyl-[acyl-carrier protein] => 3-Oxohexanoyl-[acp]. Butyryl-[acp] + Malonyl-[acyl-carrier protein] <=> 3-Oxohexanoyl-[acp] + CO2 + Acyl-carrier protein (R04952, EC 2.3.1.179). Catalysed by 3-oxoacyl-[acyl-carrier-protein] synthase II: A3UG_01880, A3UG_08540, A3UG_21590.
(6) 3-Oxohexanoyl-[acp] <=> (3R)-3-Hydroxyhexanoyl-[acyl-carrier protein]. (3R)-3-Hydroxyhexanoyl-[acyl-carrier protein] + NADP+ <=> 3-Oxohexanoyl-[acp] + NADPH + H+ (R04953, EC 1.1.1.100). Catalysed by 3-oxoacyl-[acyl-carrier protein] reductase: A3UG_04315, A3UG_06055.
(7) (3R)-3-Hydroxyhexanoyl-[acyl-carrier protein] <=> trans-Hex-2-enoyl-[acp]. (3R)-3-Hydroxyhexanoyl-[acyl-carrier protein] <=> trans-Hex-2-enoyl-[acp] + H2O (R04954, EC 4.2.1.59). Catalysed by 3-hydroxyacyl-[acyl-carrier-protein] dehydratase: fabZ.
(8) trans-Hex-2-enoyl-[acp] <=> Hexanoyl-[acp]. Reaction R04955 or R04956.
(9) Hexanoyl-[acp] + Malonyl-[acyl-carrier protein] => 3-Oxooctanoyl-[acp]. Hexanoyl-[acp] + Malonyl-[acyl-carrier protein] <=> 3-Oxooctanoyl-[acp] + CO2 + Acyl-carrier protein (R04957, EC 2.3.1.179). Catalysed by 3-oxoacyl-[acyl-carrier-protein] synthase II: A3UG_01880, A3UG_08540, A3UG_21590.
(10) 3-Oxooctanoyl-[acp] <=> (3R)-3-Hydroxyoctanoyl-[acyl-carrier protein]. (3R)-3-Hydroxyoctanoyl-[acyl-carrier protein] + NADP+ <=> 3-Oxooctanoyl-[acp] + NADPH + H+ (R04536, EC 1.1.1.100). Catalysed by 3-oxoacyl-[acyl-carrier protein] reductase: A3UG_04315, A3UG_06055.
(11) (3R)-3-Hydroxyoctanoyl-[acyl-carrier protein] <=> trans-Oct-2-enoyl-[acp]. (3R)-3-Hydroxyoctanoyl-[acyl-carrier protein] <=> trans-Oct-2-enoyl-[acp] + H2O (R04537, EC 4.2.1.59). Catalysed by 3-hydroxyacyl-[acyl-carrier-protein] dehydratase: fabZ.
(12) trans-Oct-2-enoyl-[acp] <=> Octanoyl-[acp]. Reaction R04958 or R04959.
(13) Octanoyl-[acp] + Malonyl-[acyl-carrier protein] => 3-Oxodecanoyl-[acp]. Octanoyl-[acp] + Malonyl-[acyl-carrier protein] <=> 3-Oxodecanoyl-[acp] + CO2 + Acyl-carrier protein (R04960, EC 2.3.1.179). Catalysed by 3-oxoacyl-[acyl-carrier-protein] synthase II: A3UG_01880, A3UG_08540, A3UG_21590.
(14) 3-Oxodecanoyl-[acp] <=> (3R)-3-Hydroxydecanoyl-[acyl-carrier protein]. (3R)-3-Hydroxydecanoyl-[acyl-carrier protein] + NADP+ <=> 3-Oxodecanoyl-[acp] + NADPH (R04534, EC 1.1.1.100). Catalysed by 3-oxoacyl-[acyl-carrier protein] reductase: A3UG_04315, A3UG_06055.
(15) (3R)-3-Hydroxydecanoyl-[acyl-carrier protein] <=> trans-Dec-2-enoyl-[acp]. (3R)-3-Hydroxydecanoyl-[acyl-carrier protein] <=> trans-Dec-2-enoyl-[acp] + H2O (R04535, EC 4.2.1.59). Catalysed by 3-hydroxyacyl-[acyl-carrier-protein] dehydratase: fabZ.
(16) trans-Dec-2-enoyl-[acp] <=> Decanoyl-[acp]. Reaction R04961 or R04962.
(17) Decanoyl-[acp] + Malonyl-[acyl-carrier protein] => 3-Oxododecanoyl-[acp]. Decanoyl-[acp] + Malonyl-[acyl-carrier protein] <=> 3-Oxododecanoyl-[acp] + CO2 + Acyl-carrier protein (R04963, EC 2.3.1.179). Catalysed by 3-oxoacyl-[acyl-carrier-protein] synthase II: A3UG_01880, A3UG_08540, A3UG_21590.
(18) 3-Oxododecanoyl-[acp] <=> (3R)-3-Hydroxydodecanoyl-[acyl-carrier protein]. (3R)-3-Hydroxydodecanoyl-[acyl-carrier protein] + NADP+ <=> 3-Oxododecanoyl-[acp] + NADPH + H+ (R04964, EC 1.1.1.100). Catalysed by 3-oxoacyl-[acyl-carrier protein] reductase: A3UG_04315, A3UG_06055.
(19) (3R)-3-Hydroxydodecanoyl-[acyl-carrier protein] <=> trans-Dodec-2-enoyl-[acp]. (3R)-3-Hydroxydodecanoyl-[acyl-carrier protein] <=> trans-Dodec-2-enoyl-[acp] + H2O (R04965, EC 4.2.1.59). Catalysed by 3-hydroxyacyl-[acyl-carrier-protein] dehydratase: fabZ.
(20) trans-Dodec-2-enoyl-[acp] <=> Dodecanoyl-[acyl-carrier protein]. Reaction R04724 or R04725.
(21) Dodecanoyl-[acyl-carrier protein] + Malonyl-[acyl-carrier protein] => 3-Oxotetradecanoyl-[acp]. Dodecanoyl-[acyl-carrier protein] + Malonyl-[acyl-carrier protein] <=> 3-Oxotetradecanoyl-[acp] + CO2 + Acyl-carrier protein (R04726, EC 2.3.1.179). Catalysed by 3-oxoacyl-[acyl-carrier-protein] synthase II: A3UG_01880, A3UG_08540, A3UG_21590.
(22) 3-Oxotetradecanoyl-[acp] <=> (3R)-3-Hydroxytetradecanoyl-[acyl-carrier protein]. (3R)-3-Hydroxytetradecanoyl-[acyl-carrier protein] + NADP+ <=> 3-Oxotetradecanoyl-[acp] + NADPH + H+ (R04566, EC 1.1.1.100). Catalysed by 3-oxoacyl-[acyl-carrier protein] reductase: A3UG_04315, A3UG_06055.
(23) (3R)-3-Hydroxytetradecanoyl-[acyl-carrier protein] <=> trans-Tetradec-2-enoyl-[acp]. (3R)-3-Hydroxytetradecanoyl-[acyl-carrier protein] <=> trans-Tetradec-2-enoyl-[acp] + H2O (R04568, EC 4.2.1.59). Catalysed by 3-hydroxyacyl-[acyl-carrier-protein] dehydratase: fabZ.
(24) trans-Tetradec-2-enoyl-[acp] <=> Tetradecanoyl-[acp]. Reaction R04966 or R04967.
(25) Tetradecanoyl-[acp] + Malonyl-[acyl-carrier protein] => 3-Oxohexadecanoyl-[acp]. Tetradecanoyl-[acp] + Malonyl-[acyl-carrier protein] <=> 3-Oxohexadecanoyl-[acp] + CO2 + Acyl-carrier protein (R04968, EC 2.3.1.179). Catalysed by 3-oxoacyl-[acyl-carrier-protein] synthase II: A3UG_01880, A3UG_08540, A3UG_21590.
(26) 3-Oxohexadecanoyl-[acp] <=> (3R)-3-Hydroxypalmitoyl-[acyl-carrier protein]. (3R)-3-Hydroxypalmitoyl-[acyl-carrier protein] + NADP+ <=> 3-Oxohexadecanoyl-[acp] + NADPH + H+ (R04543, EC 1.1.1.100). Catalysed by 3-oxoacyl-[acyl-carrier protein] reductase: A3UG_04315, A3UG_06055.
(27) (3R)-3-Hydroxypalmitoyl-[acyl-carrier protein] <=> trans-Hexadec-2-enoyl-[acp]. (3R)-3-Hydroxypalmitoyl-[acyl-carrier protein] <=> trans-Hexadec-2-enoyl-[acp] + H2O (R04544, EC 4.2.1.59). Catalysed by 3-hydroxyacyl-[acyl-carrier-protein] dehydratase: fabZ.
(28) trans-Hexadec-2-enoyl-[acp] <=> Hexadecanoyl-[acp]. Reaction R04969 or R04970.

Fatty acid biosynthesis, initiation (module M00082, partly present)
(1) Acetyl-CoA <=> Malonyl-CoA. ATP + Acetyl-CoA + HCO3- <=> ADP + Orthophosphate + Malonyl-CoA (R00742, EC 6.4.1.2). Catalysed by acetyl-CoA carboxylase, biotin carboxylase subunit: A3UG_20585; acetyl-CoA carboxylase carboxyl transferase subunit alpha: A3UG_04140; acetyl-CoA carboxylase carboxyl transferase subunit beta: A3UG_16210; acetyl-CoA carboxylase biotin carboxyl carrier protein: A3UG_20580.
(2) Malonyl-CoA => Malonyl-[acyl-carrier protein]. Reaction R01626.
(3) From the substrate of step 1: Acetyl-CoA => Acetyl-[acyl-carrier protein]. Reaction R01624.
(4) Acetyl-[acyl-carrier protein] + Malonyl-[acyl-carrier protein] => Acetoacetyl-[acp]. Reaction R04355 (A3UG_01880, A3UG_08540, A3UG_21590), as in step 1 of module M00083.
Alternative to steps 3-4: Acetyl-CoA + Malonyl-[acyl-carrier protein] => Acetoacetyl-[acp]. Acetyl-CoA + Malonyl-[acyl-carrier protein] <=> Acetoacetyl-[acp] + CoA + CO2 (R10707, EC 2.3.1.180). Catalysed by acetoacetyl-[acyl-carrier protein] synthase: A3UG_02280.

Further reactions
Hexadecanoic acid => Palmitoyl-CoA. ATP + Hexadecanoic acid + CoA <=> AMP + Palmitoyl-CoA + Diphosphate (R01280, EC 6.2.1.3). Catalysed by long-chain-fatty-acid---CoA ligase: A3UG_13660.
Acyl-[acyl-carrier protein] + Malonyl-[acyl-carrier protein] => 3-Oxoacyl-[acyl-carrier protein]. Acyl-[acyl-carrier protein] + Malonyl-[acyl-carrier protein] <=> 3-Oxoacyl-[acyl-carrier protein] + CO2 + Acyl-carrier protein (R02768, EC 2.3.1.179). Catalysed by 3-oxoacyl-[acyl-carrier-protein] synthase II: A3UG_01880, A3UG_08540, A3UG_21590.
3-Oxoacyl-[acyl-carrier protein] <=> (3R)-3-Hydroxyacyl-[acyl-carrier protein]. (3R)-3-Hydroxyacyl-[acyl-carrier protein] + NADP+ <=> 3-Oxoacyl-[acyl-carrier protein] + NADPH + H+ (R02767, EC 1.1.1.100). Catalysed by 3-oxoacyl-[acyl-carrier protein] reductase: A3UG_04315, A3UG_06055.
(3R)-3-Hydroxyacyl-[acyl-carrier protein] <=> trans-2,3-Dehydroacyl-[acyl-carrier protein]. (3R)-3-Hydroxyacyl-[acyl-carrier protein] <=> trans-2,3-Dehydroacyl-[acyl-carrier protein] + H2O (R10208, EC 4.2.1.59). Catalysed by 3-hydroxyacyl-[acyl-carrier-protein] dehydratase: fabZ.
Hexadecanoyl-[acp] + Malonyl-[acyl-carrier protein] => 3-Oxostearoyl-[acp]. Hexadecanoyl-[acp] + Malonyl-[acyl-carrier protein] <=> 3-Oxostearoyl-[acp] + Acyl-carrier protein + CO2 (R07762, EC 2.3.1.179). Catalysed by 3-oxoacyl-[acyl-carrier-protein] synthase II: A3UG_01880, A3UG_08540, A3UG_21590.
3-Oxostearoyl-[acp] <=> (3R)-3-Hydroxyoctadecanoyl-[acyl-carrier protein]. 3-Oxostearoyl-[acp] + NADPH + H+ <=> (3R)-3-Hydroxyoctadecanoyl-[acyl-carrier protein] + NADP+ (R07763, EC 1.1.1.100). Catalysed by 3-oxoacyl-[acyl-carrier protein] reductase: A3UG_04315, A3UG_06055.
(3R)-3-Hydroxyoctadecanoyl-[acyl-carrier protein] <=> (2E)-Octadecenoyl-[acp]. (3R)-3-Hydroxyoctadecanoyl-[acyl-carrier protein] <=> (2E)-Octadecenoyl-[acp] + H2O (R07764, EC 2.3.1.-, 4.2.1.-). Catalysed by 3-hydroxyacyl-[acyl-carrier-protein] dehydratase: fabZ.
Long-chain fatty acid => Long-chain acyl-CoA. ATP + Long-chain fatty acid + CoA <=> AMP + Diphosphate + Long-chain acyl-CoA (R00390, EC 6.2.1.3). Catalysed by long-chain-fatty-acid---CoA ligase: A3UG_13660.

Modules complete in this genome
beta-Oxidation, acyl-CoA synthesis (M00086)
Fatty acid biosynthesis, elongation (M00083)
